Transport, Outer Membrane Porin in an organism or community that the file does not name
Subsystem of 2872_or_mb1_mdr_rdr_dp_mb2_lib_bz_fix (JorgeAEP/JorgeEspejel_MasterThesis), a genome-scale metabolic model of an organism or community that the file does not name. It holds 79 reactions and 2 genes.
The model file names no subsystems; reactions are grouped by the subsystem or pathway that their identifiers have in BiGG, VMH, KEGG or MetaCyc, so a group may be only a fragment of its pathway.

- 4 Hydroxyphenylacetic acid C8H8O3 [extracellular space] <-> 4 Hydroxyphenylacetic acid C8H8O3 [periplasm]. 4 hydroxyphenylacetate transport via diffusion extracellular to periplasm, no gene assigned.
- Cis-Aconitate [extracellular space] <-> Cis-Aconitate [periplasm]. Cisaconitat transport via diffusion extracellular to periplasm, no gene assigned.
- Acetate [extracellular space] <-> Acetate [periplasm]. Acetate transport via diffusion (extracellular to periplasm), no gene assigned.
- Agmatine [extracellular space] <-> Agmatine [periplasm]. Agmatine transport via diffusion (extracellular to periplasm), no gene assigned.
- L-Alanine [extracellular space] <-> L-Alanine [periplasm]. L-alanine transport via diffusion (extracellular to periplasm), no gene assigned.
- AMP [extracellular space] <-> AMP [periplasm]. AMP transport via diffusion (extracellular to periplasm), no gene assigned.
- N-Acetyl-D-glucosamine(anhydrous)N-Acetylmuramic acid [extracellular space] <-> N-Acetyl-D-glucosamine(anhydrous)N-Acetylmuramic acid [periplasm]. GlcNAc-anhMurNAc transport via diffusion (extracellular to periplasm), no gene assigned.
- L-Arginine [extracellular space] <-> L-Arginine [periplasm]. L-arginine transport via diffusion (extracellular to periplasm), no gene assigned.
- Arsenite [extracellular space] <-> Arsenite [periplasm]. Arsenite transport via diffusion (extracellular to periplasm), no gene assigned.
- L-Aspartate [extracellular space] <-> L-Aspartate [periplasm]. L-aspartate transport via diffusion (extracellular to periplasm), no gene assigned.
- Butanesulfonate [extracellular space] <-> Butanesulfonate [periplasm]. Butanesulfonate transport via diffusion (extracellular to periplasm), no gene assigned.
- Butyrate (n-C4:0) [extracellular space] <-> Butyrate (n-C4:0) [periplasm]. Butyrate transport via diffusion (extracellular to periplasm), no gene assigned.
- CMP [extracellular space] <-> CMP [periplasm]. CMP transport via diffusion (extracellular to periplasm), no gene assigned.
- CO2 [extracellular space] <-> CO2 [periplasm]. CO2 transport via diffusion (extracellular to periplasm), spontaneous (no gene).
- Co2+ [extracellular space] <-> Co2+ [periplasm]. Cobalt (Co+2) transport via diffusion (extracellular to periplasm), no gene assigned.
- Hydrogen cyanide [extracellular space] <-> Hydrogen cyanide [periplasm]. Cyanide transport via diffusion (extracellular to periplasm), no gene assigned.
- Cytidine [extracellular space] <-> Cytidine [periplasm]. Cytidine transport via diffusion (extracellular to periplasm), no gene assigned.
- DAMP [extracellular space] <-> DAMP [periplasm]. DAMP transport via diffusion (extracellular to periplasm), no gene assigned.
- Decanoate (n-C10:0) [extracellular space] <-> Decanoate (n-C10:0) [periplasm]. Decanoate transport via diffusion (extracellular to periplasm), no gene assigned.
- DCMP [extracellular space] <-> DCMP [periplasm]. DCMP transport via diffusion (extracellular to periplasm), no gene assigned.
- DGMP [extracellular space] <-> DGMP [periplasm]. DGMP transport via diffusion (extracellular to periplasm), no gene assigned.
- Deoxyguanosine [extracellular space] <-> Deoxyguanosine [periplasm]. Deoxyguanosine transport via diffusion (extracellular to periplasm), no gene assigned.
- Dihydroxyacetone [extracellular space] <-> Dihydroxyacetone [periplasm]. Dihydroxyacetone transport via diffusion (extracellular to periplasm), no gene assigned.
- DIMP C10H12N4O7P [extracellular space] <-> DIMP C10H12N4O7P [periplasm]. DIMP transport via diffusion (extracellular to periplasm), no gene assigned.
- Deoxyinosine [extracellular space] <-> Deoxyinosine [periplasm]. Deoxyinosine transport via diffusion (extracellular to periplasm), no gene assigned.
- DTMP [extracellular space] <-> DTMP [periplasm]. DTMP transport via diffusion (extracellular to periplasm), no gene assigned.
- DUMP [extracellular space] <-> DUMP [periplasm]. DUMP transport via diffusion (extracellular to periplasm), no gene assigned.
- Ethanesulfonate [extracellular space] <-> Ethanesulfonate [periplasm]. Ethanesulfonate transport via diffusion (extracellular to periplasm), no gene assigned.
- Fe2+ [extracellular space] <-> Fe2+ [periplasm]. Iron (II) transport via diffusion (extracellular to periplasm), encoded by JOKHFD_02905.
- D-Fructose [extracellular space] <-> D-Fructose [periplasm]. D-fructose transport via diffusion (extracellular to periplasm), no gene assigned.
- D-Galactose [extracellular space] <-> D-Galactose [periplasm]. D-galactose transport via diffusion (extracellular to periplasm), no gene assigned.
- Glycine betaine [extracellular space] <-> Glycine betaine [periplasm]. Glycine betaine transport via diffusion (extracellular to periplasm), no gene assigned.
- Glycerol 3-phosphate [extracellular space] <-> Glycerol 3-phosphate [periplasm]. Glycerol-3-phosphate transport via diffusion (extracellular to periplasm), no gene assigned.
- Glycolate [extracellular space] <-> Glycolate [periplasm]. Glycolate transport via diffusion (extracellular to periplasm), no gene assigned.
- Glycine [extracellular space] <-> Glycine [periplasm]. Glycine transport via diffusion (extracellular to periplasm), no gene assigned.
- GMP [extracellular space] <-> GMP [periplasm]. GMP transport via diffusion (extracellular to periplasm), no gene assigned.
- Guanosine [extracellular space] <-> Guanosine [periplasm]. Guanosine transport via diffusion (extracellular to periplasm), no gene assigned.
- H2O [extracellular space] <-> H2O [periplasm]. H2O transport via diffusion (extracellular to periplasm), spontaneous (no gene).
- Hydrogen [extracellular space] <-> Hydrogen [periplasm]. Hydrogen transport via diffusion (extracellular to periplasm), encoded by JOKHFD_00625.
- L-Homoserine [extracellular space] <-> L-Homoserine [periplasm]. L-homoserine transport via diffusion (extracellular to periplasm), no gene assigned.
- Hexanoate (n-C6:0) [extracellular space] <-> Hexanoate (n-C6:0) [periplasm]. Hexanoate transport via diffusion (extracellular to periplasm), no gene assigned.
- Isocitrate [extracellular space] <-> Isocitrate [periplasm]. Citrate transport via diffusion extracellular to periplasm, no gene assigned.
- L-Isoleucine [extracellular space] <-> L-Isoleucine [periplasm]. L-isoleucine transport via diffusion (extracellular to periplasm), no gene assigned.
- IMP [extracellular space] <-> IMP [periplasm]. IMP transport via diffusion (extracellular to periplasm), no gene assigned.
- Isethionic acid [extracellular space] <-> Isethionic acid [periplasm]. Isethionate transport via diffusion (extracellular to periplasm), no gene assigned.
- L-Leucine [extracellular space] <-> L-Leucine [periplasm]. L-leucine transport via diffusion (extracellular to periplasm), no gene assigned.
- Melibiose [extracellular space] <-> Melibiose [periplasm]. Melibiose transport via diffusion (extracellular to periplasm), no gene assigned.
- Methanol [extracellular space] <-> Methanol [periplasm]. Methanol transport via diffusion (extracellular to periplasm), spontaneous (no gene).
- L-Methionine [extracellular space] <-> L-Methionine [periplasm]. L-methionine transport via diffusion (extracellular to periplasm), no gene assigned.
- Magnesium [extracellular space] <-> Magnesium [periplasm]. Magnesium (Mg+2) transport via diffusion (extracellular to periplasm), no gene assigned.
- Ammonium [extracellular space] <-> Ammonium [periplasm]. Ammonia transport via diffusion (extracellular to periplasm), spontaneous (no gene).
- Nickel [extracellular space] <-> Nickel [periplasm]. Nickel transport via diffusion (extracellular to periplasm), no gene assigned.
- Nitrite [extracellular space] <-> Nitrite [periplasm]. Nitrite transport via diffusion (extracellular to periplasm), no gene assigned.
- Nitrate [extracellular space] <-> Nitrate [periplasm]. Nitrate transport via diffusion (extracellular to periplasm), no gene assigned.
- O2 [extracellular space] <-> O2 [periplasm]. Oxygen transport via diffusion (extracellular to periplasm), spontaneous (no gene).
- Octanoate (n-C8:0) [extracellular space] <-> Octanoate (n-C8:0) [periplasm]. Octanoate transport via diffusion (extracellular to periplasm), no gene assigned.
- Phenylacetaldehyde [extracellular space] <-> Phenylacetaldehyde [periplasm]. Phenethylacetaldehyde transport via diffusion (extracellular to periplasm), no gene assigned.
- Phenethylamine [extracellular space] <-> Phenethylamine [periplasm]. Phenethylamine transport via diffusion (extracellular to periplasm), no gene assigned.
- L-Phenylalanine [extracellular space] <-> L-Phenylalanine [periplasm]. L-phenylalanine transport via diffusion (extracellular to periplasm), no gene assigned.
- Propanal [extracellular space] <-> Propanal [periplasm]. Propanal transport via diffusion (extracellular to periplasm), no gene assigned.
- Propionate (n-C3:0) [extracellular space] <-> Propionate (n-C3:0) [periplasm]. Propionate transport via diffusion, no gene assigned.
- L-Prolinylglycine [extracellular space] <-> L-Prolinylglycine [periplasm]. L-Prolinylglycine transport via diffusion (extracellular to periplasm), no gene assigned.
- Putrescine [extracellular space] <-> Putrescine [periplasm]. Putrescine transport via diffusion (extracellular to periplasm), no gene assigned.
- Pyruvate [extracellular space] <-> Pyruvate [periplasm]. Pyruvate transport via diffusion (extracellular to periplasm), no gene assigned.
- D-Ribose [extracellular space] <-> D-Ribose [periplasm]. Ribose transport via diffusion (extracellular to periplasm), no gene assigned.
- Selenate [extracellular space] <-> Selenate [periplasm]. Selenate transport via diffusion (extracellular to periplasm), no gene assigned.
- Shikimate [extracellular space] <-> Shikimate [periplasm]. Shikimate transport via diffusion (extracellular to periplasm), no gene assigned.
- Sulfite [extracellular space] <-> Sulfite [periplasm]. Sulfite transport via diffusion (extracellular to periplasm), no gene assigned.
- Sulfoacetate [extracellular space] <-> Sulfoacetate [periplasm]. Sulfoaceate transport via diffusion (extracellular to periplasm), no gene assigned.
- Thiocyanate [extracellular space] <-> Thiocyanate [periplasm]. Thiocyanate transport via diffusion (extracellular to periplasm), no gene assigned.
- Thymidine [extracellular space] <-> Thymidine [periplasm]. Thymidine transport via diffusion (extracellular to periplasm), no gene assigned.
- Thiamin [extracellular space] <-> Thiamin [periplasm]. Thiamine transport via diffusion (extracellular to periplasm), no gene assigned.
- L-Tryptophan [extracellular space] <-> L-Tryptophan [periplasm]. L-tryptophan transport via diffusion (extracellular to periplasm), no gene assigned.
- L-Tyrosine [extracellular space] <-> L-Tyrosine [periplasm]. L-tyrosine transport via diffusion (extracellular to periplasm), no gene assigned.
- UMP [extracellular space] <-> UMP [periplasm]. UMP transport via diffusion (extracellular to periplasm), no gene assigned.
- Urea [extracellular space] <-> Urea [periplasm]. Urea transport via diffusion (extracellular to periplasm), no gene assigned.
- L-Valine [extracellular space] <-> L-Valine [periplasm]. L-valine transport via diffusion (extracellular to periplasm), no gene assigned.
- Xanthosine 5'-phosphate [extracellular space] <-> Xanthosine 5'-phosphate [periplasm]. XMP transport via diffusion (extracellular to periplasm), no gene assigned.
- Xanthosine [extracellular space] <-> Xanthosine [periplasm]. Xanthosine transport via diffusion (extracellular to periplasm), no gene assigned.

Genes: JOKHFD_02905, JOKHFD_00625